One subsystem of AGORA2 Salmonella enterica subsp enterica serovar Enteritidis str CDC 2010K 1811, a genome-scale metabolic model of Salmonella enterica subsp enterica serovar Enteritidis str CDC 2010K 1811, version 2.01: 3 reactions and 1 gene.

- H2O + 1D-myo-inositol 1-phosphate(2-) -> myo-inositol + phosphate in the cytosol. Myo-Inositol 1-Phosphatase (EC 3.1.3.25), encoded by SEEE1811_RS29085.
- H2O + 1D-myo-inositol 3-phosphate(2-) -> myo-inositol + phosphate in the cytosol. Myo-Inositol 3-Phosphatase (EC 3.1.3.25), encoded by SEEE1811_RS29085.
- H2O + 1D-myo-inositol 4-phosphate(2-) -> myo-inositol + phosphate in the cytosol. Myo-Inositol 4-Phosphatase (EC 3.1.3.25), encoded by SEEE1811_RS29085.

Subsystem: Inositol phosphate metabolism